2021361.5 (emmamglass/bacterialvaginosis_interactions): Cysteine and methionine metabolism
Organism: Bifidobacteriaceae bacterium NR017
18 reactions and 16 genes.
The model file names no subsystems; reactions are grouped by the subsystem or pathway that their identifiers have in BiGG, VMH, KEGG or MetaCyc, so a group may be only a fragment of its pathway.
Identifiers like gva:HMPREF0424_0584 are KEGG genes, often of other species, which seem to stand in for this genome's matching genes.

1. (R)-2-hydroxyacid:NAD+ oxidoreductase, EC 1.1.1.272, 1.1.1.337
   (2R)-3-Sulfolactate + NAD <-> 3-Sulfopyruvate + NADH + H+  (cytosol)
   Genes: gva:HMPREF0424_0584

2. L-Cysteate:2-oxoglutarate aminotransferase, EC 2.6.1.1
   L-Cysteate + 2-Oxoglutarate <-> L-Glutamate + 3-Sulfopyruvate  (cytosol)
   Genes: gva:HMPREF0424_1220

3. 3-Sulfino-L-Alanine:2-Oxoglutarate Aminotransferase, EC 2.6.1.1
   3-Sulfinoalanine + 2-Oxoglutarate <-> 3-Sulfinopyruvate + L-Glutamate  (cytosol)
   Genes: gva:HMPREF0424_1220

4. CGT, EC 2.6.1.1, 2.6.1.3
   L-Glutamate + Mercaptopyruvate <-> 2-Oxoglutarate + L-Cysteine  (cytosol)
   Genes: gva:HMPREF0424_1220

5. Homoserine O-Succinyltransferase, EC 2.3.1.46
   Succinyl-CoA + L-Homoserine -> O-Succinyl-L-homoserine + CoA  (cytosol)
   Genes: gva:HMPREF0424_0141

6. Acetyl-CoA:L-homoserine O-acetyltransferase, EC 2.3.1.31
   Acetyl-CoA + L-Homoserine -> O-Acetyl-L-homoserine + CoA  (cytosol)
   Genes: gva:HMPREF0424_0141

7. O-Acetyl-L-Homoserine:Hydrogen Sulfide S-(3-Amino-3-Carboxypropyl)Transferase, EC 2.5.1.49, 4.2.99.10
   H2S + O-Acetyl-L-homoserine -> Acetate + Homocysteine  (cytosol)
   Genes: gva:HMPREF0424_0640

8. 5-Methyltetrahydrofolate:L-homocysteine S-methyltransferase, EC 2.1.1.13
   5-Methyltetrahydrofolate + Homocysteine <-> L-Methionine + Tetrahydrofolate  (cytosol)
   Genes: daa:AKL17_2636

9. Methionine Adenosyltransferase, EC 2.5.1.6
   H2O + ATP + L-Methionine -> Phosphate + PPi + S-Adenosyl-L-methionine + H+  (cytosol)
   Genes: gva:HMPREF0424_0913

10. DNA (cytosine-5-)-methyltransferase, EC 2.1.1.37
   S-Adenosyl-L-methionine + DNA cytosine <-> S-Adenosyl-homocysteine + DNA 5-methylcytosine + H+  (cytosol)
   Genes: ank:AnaeK_3948

11. S-Adenosyl-L-homocysteine homocysteinylribohydrolase, EC 3.2.2.9
   H2O + S-Adenosyl-homocysteine <-> S-Ribosylhomocysteine + Adenine  (cytosol)
   Genes: gva:HMPREF0424_0220

12. 5'-methylthioadenosine nucleosidase, EC 3.2.2.16, 3.2.2.9
   5-Methylthioadenosine + H2O <-> 5-Methylthio-D-ribose + Adenine  (cytosol)
   Genes: gva:HMPREF0424_0220

13. S-(5-deoxy-D-ribos-5-yl)-L-homocysteine homocysteine-lyase[(4S)-4,5-dihydroxypentan-2,3-dione-forming], EC 4.4.1.21
   S-Ribosylhomocysteine -> N-(3-Oxododecanoyl)homoserine lactone + Homocysteine  (cytosol)
   Genes: gva:HMPREF0424_1054

14. 5-Methyltetrahydropteroyltriglutamate---Homocysteine S-Methyltransferase, EC 2.1.1.14
   Homocysteine + 5-Methyltetrahydropteroyltri-L-glutamate -> L-Methionine + Tetrahydropteroyltri-L-glutamate  (cytosol)
   Genes: gva:HMPREF0424_0934

15. 3-Mercaptolactate:NAD+ oxidoreductase, EC 1.1.1.27
   3-Mercaptolactate + NAD <-> Mercaptopyruvate + NADH + H+  (cytosol)
   Genes: gva:HMPREF0424_0663

16. Serine Acetyltransferase, EC 2.3.1.30
   Acetyl-CoA + L-Serine <-> CoA + O-Acetyl-L-serine  (cytosol)
   Genes: mpl:Mpal_1220 or gvh:HMPREF9231_0552

17. Cysteine Synthase, EC 2.5.1.47, 2.5.1.65
   H2S + O-Acetyl-L-serine -> Acetate + L-Cysteine  (cytosol)
   Genes: gvg:HMPREF0421_21031 or pfla:Pflav_073950

18. L-Serine hydro-lyase (deaminating), EC 4.3.1.17
   L-Serine <-> Dehydroalanine + H2O  (cytosol)
   Genes: gva:HMPREF0424_0569